Exchange/demand reaction in Bacillus cereus VD154
Subsystem of AGORA2 Bacillus cereus VD154, a genome-scale metabolic model of Bacillus cereus VD154, version 2.01. It holds 203 reactions and 136 genes.

1. Demand for ATP, Cytosolic (DM_atp_c_)
   ATP + Water => ADP + proton + hydrogenphosphate  (cytosol)

2. DNA replication (dreplication)
   => DNA replication  (cytosol)
   Genes: IK5_RS28825 and (IK5_RS19490 or WP_000528223.1 or WP_000953549.1) and IK5_RS28865 and unknown gene and (WP_001199753.1 or IK5_RS18280) and (IK5_RS08865 or WP_001286963.1) and (IK5_RS08285 or IK5_RS31940 or IK5_RS11910 or IK5_RS01295 or IK5_RS30230) and IK5_RS09045 and (IK5_RS03070 or IK5_RS28710) and (WP_001282864.1 or IK5_RS28730) and (IK5_RS20910 or IK5_RS17505) and IK5_RS07610 and (IK5_RS18270 or WP_000375169.1) and unknown gene and IK5_RS19645 and IK5_RS25740 and (IK5_RS28625 or WP_000982017.1 or WP_000981966.1 or IK5_RS00500) and IK5_RS08940 and (IK5_RS28705 or WP_000428017.1) and IK5_RS21040 and IK5_RS25735 and (IK5_RS28725 or WP_000435982.1) and IK5_RS07605

3. Protein biosynthesis (pbiosynthesis)
   => Protein biosynthesis  (cytosol)
   Genes: (IK5_RS29035 or WP_000655463.1) and IK5_RS08920 and IK5_RS25785 and IK5_RS24690 and IK5_RS24630 and IK5_RS24740 and IK5_RS09330 and IK5_RS24715 and IK5_RS20810 and IK5_RS28700 and IK5_RS24685 and IK5_RS20880 and IK5_RS24750 and IK5_RS20885 and IK5_RS08740 and IK5_RS24820 and (IK5_RS01340 or IK5_RS20895) and (IK5_RS09035 or WP_000598812.1) and IK5_RS24710 and IK5_RS24775 and IK5_RS20815 and (IK5_RS20055 or IK5_RS00570) and IK5_RS24760 and IK5_RS28785 and IK5_RS28900 and IK5_RS20820 and IK5_RS21295 and IK5_RS24720 and IK5_RS29105 and (IK5_RS25790 or IK5_RS31135) and IK5_RS08990 and (IK5_RS19750 or IK5_RS24600 or IK5_RS19355) and IK5_RS08900 and IK5_RS28605 and IK5_RS24625 and IK5_RS24695 and IK5_RS24700 and (IK5_RS21330 or IK5_RS23460) and unknown gene and IK5_RS27925 and IK5_RS24755 and IK5_RS19640 and IK5_RS24805 and IK5_RS24725 and IK5_RS28620 and IK5_RS24800 and IK5_RS08835 and IK5_RS21770 and IK5_RS24675 and IK5_RS28630 and (IK5_RS28085 or IK5_RS00525) and IK5_RS19975 and (IK5_RS06420 or IK5_RS13555) and IK5_RS24735 and IK5_RS24730 and IK5_RS24655 and IK5_RS19575 and (IK5_RS09190 or IK5_RS00555) and IK5_RS24575 and IK5_RS24765 and IK5_RS25795 and IK5_RS24845 and IK5_RS24770 and IK5_RS24745 and IK5_RS24680 and IK5_RS24850 and unknown genes and IK5_RS20260 and IK5_RS24660 and IK5_RS24565 and IK5_RS24620 and IK5_RS20060 and IK5_RS24810 and IK5_RS20250 and IK5_RS24705 and IK5_RS20325

4. RNA transcription (rtranscription)
   => RNA transcription  (cytosol)
   Genes: IK5_RS24815 and IK5_RS28565 and IK5_RS08945 and IK5_RS08905 and (WP_000726619.1 or IK5_RS28695) and IK5_RS28570 and unknown genes and IK5_RS11775 and IK5_RS24645 and IK5_RS08780 and IK5_RS24640 and (IK5_RS19485 or WP_000764065.1)

Boundary reactions, cytosol, leaves the system: 2-(Hydroxymethyl)phenol; 4-Hydroxy-benzyl alcohol; 5-deoxyribose; 5-Methylthio-D-ribose; S-Adenosyl-4-methylthio-2-oxobutanoate; Hydroquinone; Sodium; Biotin; 5-Deoxyadenosine; teichuronic acid (GlcA + GalNac, 45 repeating unit); [ThiS protein].

Boundary reactions, cytosol, both ways: 4,5-dihydroxy-2,3-pentanedione; Produced biomass; Peptidoglycan polymer (n-1 subunits); Sulfur; Thiocarboxy-[ThiS protein].

Boundary reactions, extracellular space, both ways: 2-Hydroxyphenylacetate; 2-Oxobutanoate; 4-Aminobutanoate; 5-Aminosalicylic Acid (Mesalamine); 5-Fluorouracil; 7-Aminoclonazepam; chenodeoxycholate; L-cysteate(1-); Tyr-194 of apo-glycogenin protein (primer for glycogen synthesis); Acetate; N-Acetyl-5-Aminosalicylic Acid; Acetoacetate; Acetaldehyde; N-acetyl-D-glucosamine; N-Acetylisoniazid; (R)-Acetoin; Adenosine; Adenosylcobalamin; D-alanine; L-alanine; L-alanyl-L-aspartate; L-alanyl-L-glutamine; L-alanyl-L-glutamate; L-alanylglycine; L-alanyl-L-histidine; L-alanyl-L-leucine; L-alanyl-L-threonine; 7-Amino Nitrozepam; Arbutin; L-arginine; Arsenobetaine; L-asparagine; arsenite; arsenate; L-aspartate; (R)-3-hydroxybutyrate; R R 2 3 Butanediol; Biotin; Butyrate; butanesulfonate; benzoate; Benzamide; calcium(2+); Cadmium; cellobiose; L-cysteinylglycine; Chloramphenicol; Choline; Cholate; Citrate; Chloride; Carbon dioxide; Co2+; crotonobetaine; Cu2+; L-cysteine; Clonazepam; deoxycholic acid; Dextrin; Gemcitabine; 2,2-Difluorodeoxyuridine; glycochenodeoxycholate; 2-deoxy-D-ribose; ethanesulfonate; Ethanol; 5-Fluorocytosine; Fe2+; Fe3+; Ferrichrome; Formate; D-Fructose; galactitol; D-Glucosamine; gamma-butyrobetaine; glycolaldehyde; glycocholate; D-glucose; D-gluconate; L-glutamine; L-glutamate; Glycine; Glycyl-L-asparagine; Glycyl-L-aspartate; glycine betaine; Glycerol; Glycerol 3-phosphate; Gly-Cys; Glycyl-L-glutamine; Glycyl-L-glutamate; glycogen, structure 2 (glycogenin-1,6-{7[1,4-Glc], 4[1,4-Glc]}); glycogen, structure 4 (glycogenin-1,6-{2[1,4-Glc], [1,4-Glc]}); glycogen, structure 5 (glycogenin-2[1,4-Glc]); Glycylleucine; Glycyl-L-methionine; Glycylphenylalanine; Glycylproline; Glycyl-L-tyrosine; proton; Water; Hydrogen sulfide; hexanesulfonate; Hg2+; L-histidine; Hypoxanthine; L-isoleucine; Isethionic acid; Isoniazid; potassium; Kestose (2 fru, 1 glc inulin-type fructo-oligosaccharide); Kestopentaose (4 fru, 1 glc inulin-type fructo-oligosaccharide); Kestotetraose (3 fru, 1 glc inulin-type fructo-oligosaccharide); D-lactate; L-lactate; L-leucine; L-lysine; Maltose; Maltohexaose; maltotriose; D-Mannose; methanol; D-Methionine; L-methionine; L-methionyl-L-alanine; L-methionine-R-sulfoxide; L-Methionine Sulfoxide; magnesium; Mn2+; D-Mannitol; Molybdate; 3-(n-Morpholino)Propanesulfonic Acid; Menaquinone 7; Menaquinone 8; methanesulfonate; Sodium; Nicotinate; Nitrosochloramphenicol; Ammonium; NMN; Nitrite; Nitrate; Nitrazepam, Benzalin, Neozepam; O2; Ornithine; Orotate; oxalate(2-); Lead; L-phenylalanine; Protoheme; hydrogenphosphate; Pimelate.

Boundary reactions, extracellular space, both ways: (R)-Pantothenate; Diphosphate; L-proline; Putrescine; Pyruvate; R406; R788 (Fostamatinib); D-ribose; Riboflavin; Salicin; D-glucitol; D-serine; L-serine; sulfate; Spermidine; starch, structure 1 (1,6-{7[1,4-Glc], 4[1,4-Glc]}); starch, structure 2 (1,6-{2[1,4-Glc], [1,4-Glc]}); Succinate; Sucrose; sulfoacetate; Taurine; taurocholate; taurochenodeoxycholate; Taurodeoxycholic acid; Thiamin; L-threonine; Trehalose; L-tryptophan; L-tyrosine; uracil; L-valine; Xanthine; Zinc.

Genes: IK5_RS28825, IK5_RS19490, WP_000528223.1, WP_000953549.1, IK5_RS28865, WP_001199753.1, IK5_RS18280, IK5_RS08865, WP_001286963.1, IK5_RS08285, IK5_RS31940, IK5_RS11910, IK5_RS01295, IK5_RS30230, IK5_RS09045, IK5_RS03070, IK5_RS28710, WP_001282864.1, IK5_RS28730, IK5_RS20910, IK5_RS17505, IK5_RS07610, IK5_RS18270, WP_000375169.1, IK5_RS19645, IK5_RS25740, IK5_RS28625, WP_000982017.1, WP_000981966.1, IK5_RS00500, IK5_RS08940, IK5_RS28705, WP_000428017.1, IK5_RS21040, IK5_RS25735, IK5_RS28725, WP_000435982.1, IK5_RS07605, IK5_RS29035, WP_000655463.1, IK5_RS08920, IK5_RS25785, IK5_RS24690, IK5_RS24630, IK5_RS24740, IK5_RS09330, IK5_RS24715, IK5_RS20810, IK5_RS28700, IK5_RS24685, IK5_RS20880, IK5_RS24750, IK5_RS20885, IK5_RS08740, IK5_RS24820, IK5_RS01340, IK5_RS20895, IK5_RS09035, WP_000598812.1, IK5_RS24710, IK5_RS24775, IK5_RS20815, IK5_RS20055, IK5_RS00570, IK5_RS24760, IK5_RS28785, IK5_RS28900, IK5_RS20820, IK5_RS21295, IK5_RS24720, IK5_RS29105, IK5_RS25790, IK5_RS31135, IK5_RS08990, IK5_RS19750, IK5_RS24600, IK5_RS19355, IK5_RS08900, IK5_RS28605, IK5_RS24625, IK5_RS24695, IK5_RS24700, IK5_RS21330, IK5_RS23460, IK5_RS27925, IK5_RS24755, IK5_RS19640, IK5_RS24805, IK5_RS24725, IK5_RS28620, IK5_RS24800, IK5_RS08835, IK5_RS21770, IK5_RS24675, IK5_RS28630, IK5_RS28085, IK5_RS00525, IK5_RS19975, IK5_RS06420, IK5_RS13555, IK5_RS24735, IK5_RS24730, IK5_RS24655, IK5_RS19575, IK5_RS09190, IK5_RS00555, IK5_RS24575, IK5_RS24765, IK5_RS25795, IK5_RS24845, IK5_RS24770, IK5_RS24745, IK5_RS24680, IK5_RS24850, IK5_RS20260, IK5_RS24660, IK5_RS24565, IK5_RS24620, IK5_RS20060, IK5_RS24810, IK5_RS20250, IK5_RS24705, IK5_RS20325, IK5_RS24815, IK5_RS28565, IK5_RS08945, IK5_RS08905, WP_000726619.1, IK5_RS28695, IK5_RS28570, IK5_RS11775, IK5_RS24645, IK5_RS08780, IK5_RS24640, IK5_RS19485, WP_000764065.1